A KEGG organism pathway
Organism: Corynebacterium ulcerans 131002 (Prokaryotes > Bacteria > Actinomycetota > Corynebacterium)
Projected from a reference pathway through KEGG orthologs, so not all of it need apply to this organism.

Reaction sequence 1
1. UDP => dUDP. dUDP + Thioredoxin disulfide + H2O <=> Thioredoxin + UDP (R02018, EC 1.17.4.1). Catalysed by ribonucleoside-diphosphate reductase alpha chain: nrdE (CUL131002_1777c); ribonucleoside-diphosphate reductase beta chain: nrdF1 (CUL131002_1775c), nrdF2 (CUL131002_1834).
2. dUDP <=> dUTP. ATP + dUDP <=> ADP + dUTP (R02331, EC 2.7.4.6). Catalysed by nucleoside-diphosphate kinase: ndk (CUL131002_1688c).
3. dUTP => dUMP. dUTP + H2O <=> dUMP + Diphosphate (R02100, EC 3.6.1.23). Catalysed by dUTP diphosphatase: dut1 (CUL131002_1300c).
4. dUMP => dTMP. dUMP + 5,10-Methylenetetrahydrofolate <=> Dihydrofolate + dTMP (R02101, EC 2.1.1.45). Catalysed by thymidylate synthase: thyA (CUL131002_0689c). Alternatively: 5,10-Methylenetetrahydrofolate + dUMP + NADPH + H+ <=> Tetrahydrofolate + dTMP + NADP+ (R06613, EC 2.1.1.148). Catalysed by thymidylate synthase (FAD): thyX (CUL131002_1363c).
5. dTMP => dTDP. ATP + dTMP <=> ADP + dTDP (R02094, EC 2.7.4.9). Catalysed by dTMP kinase: tmk (CUL131002_0572).
6. dTDP <=> dTTP. ATP + dTDP <=> ADP + dTTP (R02093, EC 2.7.4.6). Catalysed by nucleoside-diphosphate kinase: ndk.

Reaction sequence 2
1. ADP => dADP. dADP + Thioredoxin disulfide + H2O <=> Thioredoxin + ADP (R02017, EC 1.17.4.1). Catalysed by ribonucleoside-diphosphate reductase alpha chain: nrdE; ribonucleoside-diphosphate reductase beta chain: nrdF1, nrdF2.
2. dADP => dATP. ATP + dADP <=> ADP + dATP (R01137, EC 2.7.4.6). Catalysed by nucleoside-diphosphate kinase: ndk.
3. New starting compound: GDP => dGDP. dGDP + Thioredoxin disulfide + H2O <=> GDP + Thioredoxin (R02019, EC 1.17.4.1). Catalysed by ribonucleoside-diphosphate reductase alpha chain: nrdE; ribonucleoside-diphosphate reductase beta chain: nrdF1, nrdF2.
4. dGDP => dGTP. ATP + dGDP <=> ADP + dGTP (R01857, EC 2.7.4.6). Catalysed by nucleoside-diphosphate kinase: ndk.
5. New starting compound: CDP => dCDP. dCDP + Thioredoxin disulfide + H2O <=> Thioredoxin + CDP (R02024, EC 1.17.4.1). Catalysed by ribonucleoside-diphosphate reductase alpha chain: nrdE; ribonucleoside-diphosphate reductase beta chain: nrdF1, nrdF2.
6. dCDP <=> dCTP. ATP + dCDP <=> ADP + dCTP (R02326, EC 2.7.4.6). Catalysed by nucleoside-diphosphate kinase: ndk.
7. New starting compound: UDP => dUDP. Reaction R02018 (nrdE, nrdF1, nrdF2), as in step 1 of reaction sequence 1.
8. dUDP <=> dUTP. Reaction R02331 (ndk), as in step 2 of reaction sequence 1.

Reaction sequence 3
1. L-Glutamine => Carbamoyl phosphate. 2 ATP + L-Glutamine + HCO3- + H2O <=> 2 ADP + Orthophosphate + L-Glutamate + Carbamoyl phosphate (R00575, EC 6.3.5.5). Catalysed by carbamoyl-phosphate synthase large subunit: carB (CUL131002_1224c); carbamoyl-phosphate synthase small subunit: carA (CUL131002_1225c).
2. Carbamoyl phosphate => N-Carbamoyl-L-aspartate. Carbamoyl phosphate + L-Aspartate <=> Orthophosphate + N-Carbamoyl-L-aspartate (R01397, EC 2.1.3.2). Catalysed by aspartate carbamoyltransferase catalytic subunit: pyrB (CUL131002_1227c).
3. N-Carbamoyl-L-aspartate <=> (S)-Dihydroorotate. (S)-Dihydroorotate + H2O <=> N-Carbamoyl-L-aspartate (R01993, EC 3.5.2.3). Catalysed by dihydroorotase: pyrC (CUL131002_1226c).
4. (S)-Dihydroorotate <=> Orotate. (S)-Dihydroorotate + Quinone <=> Orotate + Hydroquinone (R01868, EC 1.3.5.2). Catalysed by dihydroorotate dehydrogenase: pyrD (CUL131002_1151).
5. Orotate + 5-Phospho-alpha-D-ribose 1-diphosphate <=> Orotidine 5'-phosphate. Orotidine 5'-phosphate + Diphosphate <=> Orotate + 5-Phospho-alpha-D-ribose 1-diphosphate (R01870, EC 2.4.2.10). Catalysed by orotate phosphoribosyltransferase: pyrE (CUL131002_1980c).
6. Orotidine 5'-phosphate => UMP. Orotidine 5'-phosphate <=> UMP + CO2 (R00965, EC 4.1.1.23). Catalysed by orotidine-5'-phosphate decarboxylase: pyrF (CUL131002_1223c).

Reaction sequence 4 (genes listed for only part of it)
1. UMP <=> UDP. ATP + UMP <=> ADP + UDP (R00158, EC 2.7.4.22). Catalysed by uridylate kinase: CUL131002_1410c.
2. UDP <=> UTP. ATP + UDP <=> ADP + UTP (R00156, EC 2.7.4.6). Catalysed by nucleoside-diphosphate kinase: ndk.
3. UTP => CTP. Reaction R00571 or R00573. No gene is listed for this step.
4. CTP <=> CDP. ATP + CDP <=> ADP + CTP (R00570, EC 2.7.4.6). Catalysed by nucleoside-diphosphate kinase: ndk.

Further reactions
- Uracil => UMP. UMP + Diphosphate <=> Uracil + 5-Phospho-alpha-D-ribose 1-diphosphate (R00966, EC 2.4.2.9). Catalysed by uracil phosphoribosyltransferase: upp (CUL131002_0524); pyrimidine operon attenuation protein / uracil phosphoribosyltransferase: pyrR (CUL131002_1228c).
- UMP => Uridine. UMP + H2O <=> Uridine + Orthophosphate (R00963, EC 3.1.3.5). Catalysed by 5'-nucleotidase: CUL131002_1597.
- Uridine => Uracil. Uridine + H2O <=> Uracil + D-Ribose (R01080, EC 3.2.2.3). Catalysed by inosine/uridine nucleosidase: CUL131002_1885c.
- dUMP => dUDP. ATP + dUMP <=> ADP + dUDP (R02098, EC 2.7.4.9). Catalysed by dTMP kinase: tmk.
- dUMP => Deoxyuridine. dUMP + H2O <=> Deoxyuridine + Orthophosphate (R02102, EC 3.1.3.5). Catalysed by 5'-nucleotidase: CUL131002_1597.
- Deoxyuridine <=> Uracil. Deoxyuridine + Orthophosphate <=> Uracil + 2-Deoxy-D-ribose 1-phosphate (R02484, EC 2.4.2.4). Catalysed by thymidine phosphorylase: deoA (CUL131002_2112).
- dTMP => Thymidine. dTMP + H2O <=> Thymidine + Orthophosphate (R01569, EC 3.1.3.5). Catalysed by 5'-nucleotidase: CUL131002_1597.
- Thymidine <=> Thymine + 2-Deoxy-D-ribose 1-phosphate. Thymidine + Orthophosphate <=> Thymine + 2-Deoxy-D-ribose 1-phosphate (R01570, EC 2.4.2.4). Catalysed by thymidine phosphorylase: deoA.
- dTTP => dTMP. dTTP + H2O <=> dTMP + Diphosphate (R11323, EC 3.6.1.-). Catalysed by nucleoside triphosphate pyrophosphatase: maf (CUL131002_0538c).
- UTP => UMP. UTP + H2O <=> UMP + Diphosphate (R00662, EC 3.6.1.-). Catalysed by nucleoside triphosphate pyrophosphatase: maf.
- UTP => dUTP. UTP + Formate <=> dUTP + CO2 + H2O (R11635, EC 1.1.98.6). Catalysed by ribonucleoside-triphosphate reductase (formate): nrdD (CUL131002_0383c).
- CTP => CMP. CTP + H2O <=> CMP + Diphosphate (R00515, EC 3.6.1.-). Catalysed by nucleoside triphosphate pyrophosphatase: maf.
- CMP => Cytidine. CMP + H2O <=> Cytidine + Orthophosphate (R00511, EC 3.1.3.5). Catalysed by 5'-nucleotidase: CUL131002_1597.
- CMP <=> CDP. ATP + CMP <=> ADP + CDP (R00512, EC 2.7.4.25). Catalysed by CMP/dCMP kinase: cmk (CUL131002_1070).
- dCMP => Deoxycytidine. dCMP + H2O <=> Deoxycytidine + Orthophosphate (R01664, EC 3.1.3.5). Catalysed by 5'-nucleotidase: CUL131002_1597.
- dCMP <=> dCDP. ATP + dCMP <=> ADP + dCDP (R01665, EC 2.7.4.25). Catalysed by CMP/dCMP kinase: cmk.
- 2'-Deoxy-5-hydroxymethylcytidine-5'-diphosphate => 2'-Deoxy-5-hydroxymethylcytidine-5'-triphosphate. 2'-Deoxy-5-hydroxymethylcytidine-5'-diphosphate + ATP <=> 2'-Deoxy-5-hydroxymethylcytidine-5'-triphosphate + ADP (R00139, EC 2.7.4.6). Catalysed by nucleoside-diphosphate kinase: ndk.
- Deoxycytidine => Deoxyuridine. Deoxycytidine + H2O <=> Deoxyuridine + Ammonia (R02485, EC 3.5.4.5). Catalysed by cytidine deaminase: cdd (CUL131002_2111c).
- dCTP => dUTP. dCTP + H2O <=> dUTP + Ammonia (R02325, EC 3.5.4.13). Catalysed by dCTP deaminase: dcd (CUL131002_2047c).
- Cytidine => Uridine. Cytidine + H2O <=> Uridine + Ammonia (R01878, EC 3.5.4.5). Catalysed by cytidine deaminase: cdd.
- CTP => dCTP. CTP + Formate <=> dCTP + CO2 + H2O (R11636, EC 1.1.98.6). Catalysed by ribonucleoside-triphosphate reductase (formate): nrdD.

The pathway described above: Pyrimidine metabolism - Corynebacterium ulcerans 131002
KEGG pathway cuj00240
Class: Metabolism > Nucleotide metabolism

Modules complete in this genome
- Deoxyribonucleotide biosynthesis, ADP/GDP/CDP/UDP => dATP/dGTP/dCTP/dUTP (M00053)
- Pyrimidine deoxyribonucleotide biosynthesis, UDP => dTTP (M00938)
